Model specific in Yarrowia lipolytica CLIB122
Subsystem of BOFsensitivity_Yl (jdtibochab/sensitivityAnalysis), a genome-scale metabolic model of Yarrowia lipolytica CLIB122. It holds 16 reactions.

reaction | equation | compartment | EC | gene rule | PMID
lipid pseudoreaction | 5.6e-05 14-demethyllanosterol + 0.000125 Ergosta 5 7 22 24 28 tetraen 3beta ol + 1.5e-05 Zymosterol + 9.6e-05 Episterol + 0.000114 Fecosterol + 3.2e-05 Lanosterol + 0.0056 Ergosterol + 0.000417 complex sphingolipid + 0.001583 1-phosphatidyl-1D-myo-inositol_ActiveX VT + 0.000812 Ergosterol ester + 0.000206 fatty acid + 0.00039 phosphatidyl-L-serine + 0.00288 Phosphatidylcholine + 0.000697 Phosphatidylethanolamine + 0.000781 Triglyceride → lipid | cytosol | - | - | - Closed in the default model.
yeast 5 biomass pseudoreaction | 59.3 H2O [cytosol] + 0.268 L-Glutamate [cytosol] + 0.05 L-Methionine [cytosol] + 0.051 AMP [cytosol] + 0.00359 DAMP [cytosol] + 0.051 GMP [cytosol] + 0.05 CMP [cytosol] + 0.357 L-Alanine [cytosol] + 0.268 L-Glutamine [cytosol] + 59.3 ATP [cytosol] + 0.067 UMP [cytosol] + 0.172 L-Aspartate [cytosol] + 0.325 Glycine [cytosol] + 0.0234 Trehalose [cytosol] + 0.136 L-Arginine [cytosol] + 0.172 L-Asparagine [cytosol] + 0.254 L-Serine [cytosol] + 0.0429 L-Cysteine [cytosol] + 0.00243 DCMP [cytosol] + 0.00243 DGMP [cytosol] + 0.00359 DTMP [cytosol] + 0.519 Glycogen [cytosol] + 0.075 L-Histidine [cytosol] + 0.172 L-Isoleucine [cytosol] + 0.129 L-Proline [cytosol] + 0.197 L-Threonine [cytosol] + 0.028 L-Tryptophan [cytosol] + 0.25 L-Leucine [cytosol] + 0.239 L-Lysine [cytosol] + 0.114 L-Phenylalanine [cytosol] + 0.0009 Riboflavin [cytosol] + 0.02 Sulfate [cytosol] + 0.0965 L-Tyrosine [cytosol] + 0.257 L-Valine [cytosol] + 1.14 1 3 beta D Glucan [cytosol] + 0.821 Mannan [cytosol] + lipid [cytosol] → 58.7 H+ [cytosol] + 59.3 Phosphate [cytosol] + 59.3 ADP [cytosol] + Biomass: total | several | - | - | - Closed in the default model.
yeast 6 biomass pseudoreaction | 1.1348 1 6 beta D Glucan [o] + 59.276 H2O [cytosol] + 0.046 AMP [cytosol] + 0.0036 DAMP [cytosol] + 0.046 GMP [cytosol] + 0.0447 CMP [cytosol] + 59.276 ATP [cytosol] + 0.0599 UMP [cytosol] + 0.4588 L-Alanyl-tRNA(Ala) [cytosol] + 0.0234 Trehalose [cytosol] + 0.1607 L-Arginyl-tRNA(Arg) [cytosol] + 0.1017 L-Asparaginyl-tRNA(Asn) [cytosol] + 0.2975 L-Aspartyl-tRNA(Asp) [cytosol] + 0.0066 L-Cysteinyl-tRNA(Cys) [cytosol] + 0.0024 DCMP [cytosol] + 0.0024 DGMP [cytosol] + 0.0036 DTMP [cytosol] + 0.5185 Glycogen [cytosol] + 0.1054 L-Glutaminyl-tRNA(Gln) [cytosol] + 0.3018 L-Glutamyl-tRNA(Glu) [cytosol] + 0.2904 Glycyl-tRNA(Gly) [cytosol] + 0.0663 L-Histidyl-tRNA(His) [cytosol] + 0.1927 L-Isoleucyl-tRNA(Ile) [cytosol] + 0.2964 L-Leucyl-tRNA(Leu) [cytosol] + 0.2862 L-Lysine-tRNA (Lys) [cytosol] + 0.0507 L-Methionyl-tRNA (Met) [cytosol] + 0.1339 L-Phenylalanyl-tRNA(Phe) [cytosol] + 0.1647 L-Prolyl-tRNA(Pro) [cytosol] + 0.00099 Riboflavin [cytosol] + 0.1854 L-Seryl-tRNA(Ser) [cytosol] + 0.02 Sulfate [cytosol] + 0.1914 L-Threonyl-tRNA(Thr) [cytosol] + 0.0284 L-Tryptophanyl-tRNA(Trp) [cytosol] + 0.102 L-Tyrosyl-tRNA(Tyr) [cytosol] + 0.2646 L-Valyl-tRNA(Val) [cytosol] + 1.1348 1 3 beta D Glucan [cytosol] + 0.8079 Mannan [cytosol] + lipid [cytosol] → 59.305 H+ [cytosol] + 58.7 Phosphate [cytosol] + 59.276 ADP [cytosol] + 0.4588 TRNA(Ala) [cytosol] + 0.1607 TRNA(Arg) [cytosol] + 0.1017 TRNA(Asn) [cytosol] + 0.2975 TRNA(Asp) [cytosol] + 0.0066 TRNA(Cys) [cytosol] + 0.1054 TRNA(Gln) [cytosol] + 0.3018 TRNA (Glu) [cytosol] + 0.2904 TRNA(Gly) [cytosol] + 0.0663 TRNA(His) [cytosol] + 0.1927 TRNA(Ile) [cytosol] + 0.2964 TRNA(Leu) [cytosol] + 0.2862 TRNA(Lys) [cytosol] + 0.0507 TRNA(Met) [cytosol] + 0.1339 TRNA(Phe) [cytosol] + 0.1647 TRNA(Pro) [cytosol] + 0.1854 TRNA(Ser) [cytosol] + 0.1914 TRNA(Thr) [cytosol] + 0.0284 TRNA(Trp) [cytosol] + 0.102 TRNA(Tyr) [cytosol] + 0.2646 TRNA(Val) [cytosol] + Biomass: total | several | - | - | - Closed in the default model.
Biomass production | 0.0124245 L-Glutamate [cytosol] + 0.00583577 L-Methionine [cytosol] + 0.0152483 L-Alanine [cytosol] + 0.0124245 L-Glutamine [cytosol] + 86.7881 ATP [cytosol] + 0.0101655 L-Aspartate [cytosol] + 0.0111068 Glycine [cytosol] + 0.0159404 D-Glucose [cytosol] + 0.00903603 L-Arginine [cytosol] + 0.0101655 L-Asparagine [cytosol] + 0.010542 L-Serine [cytosol] + 0.00188251 L-Cysteine [cytosol] + 0.00583577 L-Histidine [cytosol] + 0.00828303 L-Isoleucine [cytosol] + 0.00884778 L-Proline [cytosol] + 0.0114802 L-Threonine [cytosol] + 0.00188251 L-Tryptophan [cytosol] + 0.0165661 L-Leucine [cytosol] + 0.0131775 L-Lysine [cytosol] + 0.00903603 L-Phenylalanine [cytosol] + 0.00583577 L-Tyrosine [cytosol] + 0.0114833 L-Valine [cytosol] + 0.000983865 phosphatidyl-L-serine [cytosol] + 0.00359123 Phosphatidylcholine [cytosol] + 0.00252124 Phosphatidylethanolamine [cytosol] + 0.0974291 Triglyceride [cytosol] + 0.00545525 1-Phosphatidyl-1D-myo-inositol 4-phosphate [cytosol] + 0.000320363 Phosphatidate [lysosome] → 86.7881 Phosphate [cytosol] + 86.7881 ADP [cytosol] | several | - | - | -
Amino acid composition | 0.316 L-Glutamate + 0.148 L-Methionine + 0.388 L-Alanine + 0.316 L-Glutamine + 0.259 L-Aspartate + 0.283 Glycine + 0.229 L-Arginine + 0.259 L-Asparagine + 0.269 L-Serine + 0.047 L-Cysteine + 0.148 L-Histidine + 0.21 L-Isoleucine + 0.225 L-Proline + 0.292 L-Threonine + 0.047 L-Tryptophan + 0.421 L-Leucine + 0.334 L-Lysine + 0.229 L-Phenylalanine + 0.148 L-Tyrosine + 0.292 L-Valine → protein | cytosol | - | - | -
Non-growth associated maintenance (NGAM) | H2O + ATP → H+ + Phosphate + ADP | cytosol | 3.6.1.15, 3.6.1.3, 3.6.1.5 | - | -
Acyl-CoAs pool | 0.515 (9Z)-octadecenoyl-coa + 0.003 Dodecanoyl-CoA (n-C12:0CoA) + 0.002 Tetradecanoyl-CoA (n-C14:0CoA) + 0.19 Palmitoyl-CoA (n-C16:0CoA) + 0.042 Stearoyl-CoA (n-C18:0CoA) + 0.199 Lnlccoa c ⇌ 0.951 Acyl-CoA | compartment s | - | - | -
Acyl-CoAs pool | 0.003 Dodecanoyl-CoA (n-C12:0CoA) + 0.002 Tetradecanoyl-CoA (n-C14:0CoA) + 0.19 Palmitoyl-CoA (n-C16:0CoA) + 0.042 Stearoyl-CoA (n-C18:0CoA) + 0.515 (9Z)-octadecenoyl-coa + 0.199 Lnlccoa c ⇌ 0.951 Acyl-CoA | lysosome | - | - | -
Acyl-CoAs pool | 0.515 (9Z)-octadecenoyl-coa + 0.003 Dodecanoyl-CoA (n-C12:0CoA) + 0.002 Tetradecanoyl-CoA (n-C14:0CoA) + 0.19 Palmitoyl-CoA (n-C16:0CoA) + 0.042 Stearoyl-CoA (n-C18:0CoA) + 0.199 Lnlccoa c ⇌ 0.951 Acyl-CoA | compartment p | - | - | -
Fatty acids pool | 0.003 Dodecanoate (n-C12:0) + 0.002 Tetradecanoate (n-C14:0) + 0.19 Hexadecanoate (n-C16:0) + 0.042 Octadecanoate (n-C18:0) + 0.515 Octadecenoate (n-C18:1) + 0.199 Octadecadienoate n C182 ⇌ 0.951 fatty acid | compartment s | - | - | -
Fatty acids pool | 0.515 Octadecenoate (n-C18:1) + 0.19 Hexadecanoate (n-C16:0) + 0.042 Octadecanoate (n-C18:0) + 0.003 Dodecanoate (n-C12:0) + 0.002 Tetradecanoate (n-C14:0) + 0.199 Octadecadienoate n C182 ⇌ 0.951 fatty acid | o | - | - | -
Fatty acids pool | 0.003 Dodecanoate (n-C12:0) + 0.002 Tetradecanoate (n-C14:0) + 0.19 Hexadecanoate (n-C16:0) + 0.042 Octadecanoate (n-C18:0) + 0.515 Octadecenoate (n-C18:1) + 0.199 Octadecadienoate n C182 ⇌ 0.951 fatty acid | lysosome | - | - | -
Lipids pool | 21.176 Ergosterol [cytosol] + 0.1 ergosteryl palmitoleate [lysosome] + 0.305 ergosteryl oleate [lysosome] + 1.967 phosphatidyl-L-serine [compartment s] + 12.51 Triglyceride [lysosome] + 3.152 fatty acid [lysosome] + 3.6 1-phosphatidyl-1D-myo-inositol_ActiveX VT [compartment s] + 0.842 Cardiolipin [compartment p] + 10.101 Phosphatidylethanolamine [lysosome] + 14.24 Phosphatidylcholine [lysosome] + 3.399 Phosphatidate [lysosome] → 1000 Lipids c [cytosol] | several | - | - | -
Fatty acids pool | 0.003 Dodecanoate (n-C12:0) + 0.002 Tetradecanoate (n-C14:0) + 0.19 Hexadecanoate (n-C16:0) + 0.042 Octadecanoate (n-C18:0) + 0.515 Octadecenoate (n-C18:1) + 0.199 Octadecadienoate n C182 ⇌ 0.951 fatty acid | mitochondrion | - | - | -
Fatty acids pool | 0.19 Hexadecanoate (n-C16:0) + 0.042 Octadecanoate (n-C18:0) + 0.003 Dodecanoate (n-C12:0) + 0.002 Tetradecanoate (n-C14:0) + 0.515 Octadecenoate (n-C18:1) + 0.199 Octadecadienoate n C182 ⇌ 0.951 fatty acid | compartment p | - | - | -
Boundary reactions, no compartment, leaves the system: Biomass: total.